RPMI_8226 (SysBioChalmers/EnzymeConstrained_humanModels): Androgen metabolism
Organism: Homo sapiens
16 reactions and 14 genes.

- 4-androstene-3,17-dione + H+ + NADPH → NADP+ + testosterone in the cytosol. HMR_1973 (EC 1.1.1.62, 1.1.1.64), encoded by HSD17B6 or HSD17B7 or HSD17B12 or AKR1C3 or HSD17B11 or HSD17B8. PMID 2197970, 8547185, 8075637, 9536209, 10049998.
- H+ + NADPH + testosterone → 5-alpha-dihydrotestosterone + NADP+ in the cytosol. 3-Oxo-5Alpha-Steroid 4-Dehydrogenase (NADP+) (EC 1.3.1.22), encoded by SRD5A3 or SRD5A1 or SRD5A2. PMID 2339109, 1944596, 9208814, 17986282, 9536209.
- 5-alpha-dihydrotestosterone + H+ + sulfate ⇌ 5alpha-dihydrotestosterone-sulfate + H2O in the cytosol. HMR_2025 (EC 3.1.6.2), encoded by STS. PMID 11886493.
- 4-androstene-3,17-dione + H+ + NADPH → NADP+ + testosterone in the endoplasmic reticulum. HMR_1974 (EC 1.1.1.62, 1.1.1.64), encoded by HSD17B6 or HSD17B7 or HSD17B12 or AKR1C3 or HSD17B11 or HSD17B8. PMID 10049998.
- H+ + NADPH + testosterone → 5-alpha-dihydrotestosterone + NADP+ in the endoplasmic reticulum. HMR_1977 (EC 1.3.1.22), encoded by SRD5A3 or SRD5A1 or SRD5A2. PMID 2339109, 1944596, 9208814, 17986282, 9536209.
- 4-androstene-3,17-dione + H+ + NADPH ⇌ 5alpha-androstane-3,17-dione + NADP+ in the cytosol. Delta4-3-Oxosteroid 5Beta-Reductase (EC 1.3.1.3, 1.3.99.6), encoded by AKR1D1.
- 5alpha-androstane-3,17-dione + H+ + NADH → androsterone + NAD+ in the cytosol. 3 (Or 17)Alpha-Hydroxysteroid Dehydrogenase (EC 1.1.1.209, 1.1.1.213, 1.1.1.50), encoded by AKR1C2 or AKR1C1 or AKR1C3.
- androsterone sulfate + H2O ⇌ androsterone + H+ + sulfate in the cytosol. HMR_2020 (EC 3.1.6.2), encoded by STS. PMID 2969800.
- 5alpha-androstane-3,17-dione + H+ + NADPH → androsterone + NADP+ in the cytosol. 3 (Or 17)Alpha-Hydroxysteroid Dehydrogenase (EC 1.1.1.209, 1.1.1.213, 1.1.1.50), encoded by AKR1C2 or AKR1C1 or AKR1C3.
- 4-androstene-3,17-dione + H+ + NADPH ⇌ 5alpha-androstane-3,17-dione + NADP+ in the endoplasmic reticulum. HMR_2015 (EC 1.3.1.22), encoded by SRD5A3 or SRD5A1 or SRD5A2.
- 5alpha-androstane-3,17-dione + H+ + NADH → androsterone + NAD+ in the endoplasmic reticulum. HMR_2017 (EC 1.1.1.209, 1.1.1.213, 1.1.1.50), encoded by AKR1C2 or AKR1C1 or AKR1C3.
- 5alpha-androstane-3,17-dione + H+ + NADPH → androsterone + NADP+ in the endoplasmic reticulum. HMR_2019 (EC 1.1.1.209, 1.1.1.213, 1.1.1.50), encoded by AKR1C2 or AKR1C1 or AKR1C3.
- PAPS + pregnenolone → H+ + PAP + pregnenolone sulfate in the cytosol. HMR_1952 (EC 2.8.2.2), encoded by SULT2B1.
- H2O + pregnenolone sulfate → H+ + pregnenolone + sulfate in the cytosol. HMR_1953 (EC 3.1.6.2), encoded by STS. PMID 10049998, 1606923.
- 17alpha-hydroxypregnenolone + PAPS → 17alpha-hydroxypregnenolone sulfate + H+ + PAP in the cytosol. Alcohol Sulfotransferase (EC 2.8.2.2), encoded by SULT2B1. PMID 1606923, 10049998.
- 17alpha-hydroxypregnenolone sulfate + H2O → 17alpha-hydroxypregnenolone + H+ + sulfate in the cytosol. HMR_1963 (EC 3.1.6.2), encoded by STS. PMID 1606923, 10049998.

Genes: SULT2B1, STS, HSD17B6, HSD17B7, HSD17B12, AKR1C3, HSD17B11, HSD17B8, SRD5A3, SRD5A1, SRD5A2, AKR1D1, AKR1C2, AKR1C1